Pathway: Metabolic pathways - Schistocerca gregaria (desert locust) (part 1 of 9)
KEGG pathway sgre01100
Organism: Schistocerca gregaria (desert locust) (Eukaryotes > Animals > Insects > other Insecta)
Projected from a reference pathway through KEGG orthologs, so not all of it need apply to this organism.
Class: Pathway map

Fatty acid biosynthesis, elongation (module M00083, complete in this genome)
(1) Acetyl-[acyl-carrier protein] + Malonyl-[acyl-carrier protein] <=> Acetoacetyl-[acp]. Acetyl-[acyl-carrier protein] + Malonyl-[acyl-carrier protein] <=> Acetoacetyl-[acp] + CO2 + Acyl-carrier protein (R04355, EC 2.3.1.179, 2.3.1.85). Catalysed by fatty acid synthase, animal type: FASN1 (126356371); 3-oxoacyl-[acyl-carrier-protein] synthase II: 126314017.
(2) Acetoacetyl-[acp] <=> (3R)-3-Hydroxybutanoyl-[acyl-carrier protein]. (3R)-3-Hydroxybutanoyl-[acyl-carrier protein] + NADP+ <=> Acetoacetyl-[acp] + NADPH + H+ (R04533, EC 2.3.1.85). Catalysed by fatty acid synthase, animal type: FASN1.
(3) (3R)-3-Hydroxybutanoyl-[acyl-carrier protein] <=> But-2-enoyl-[acyl-carrier protein]. (3R)-3-Hydroxybutanoyl-[acyl-carrier protein] <=> But-2-enoyl-[acyl-carrier protein] + H2O (R04428, EC 2.3.1.85). Catalysed by fatty acid synthase, animal type: FASN1.
(4) But-2-enoyl-[acyl-carrier protein] <=> Butyryl-[acp]. Butyryl-[acp] + NADP+ <=> But-2-enoyl-[acyl-carrier protein] + NADPH + H+ (R04430, EC 2.3.1.85, 1.3.1.-). Catalysed by fatty acid synthase, animal type: FASN1; mitochondrial enoyl-[acyl-carrier protein] reductase / trans-2-enoyl-CoA reductase: 126335269.
(5) Butyryl-[acp] + Malonyl-[acyl-carrier protein] <=> 3-Oxohexanoyl-[acp]. Butyryl-[acp] + Malonyl-[acyl-carrier protein] <=> 3-Oxohexanoyl-[acp] + CO2 + Acyl-carrier protein (R04952, EC 2.3.1.179, 2.3.1.85). Catalysed by fatty acid synthase, animal type: FASN1; 3-oxoacyl-[acyl-carrier-protein] synthase II: 126314017.
(6) 3-Oxohexanoyl-[acp] <=> (3R)-3-Hydroxyhexanoyl-[acyl-carrier protein]. (3R)-3-Hydroxyhexanoyl-[acyl-carrier protein] + NADP+ <=> 3-Oxohexanoyl-[acp] + NADPH + H+ (R04953, EC 2.3.1.85). Catalysed by fatty acid synthase, animal type: FASN1.
(7) (3R)-3-Hydroxyhexanoyl-[acyl-carrier protein] <=> trans-Hex-2-enoyl-[acp]. (3R)-3-Hydroxyhexanoyl-[acyl-carrier protein] <=> trans-Hex-2-enoyl-[acp] + H2O (R04954, EC 2.3.1.85). Catalysed by fatty acid synthase, animal type: FASN1.
(8) trans-Hex-2-enoyl-[acp] <=> Hexanoyl-[acp]. Hexanoyl-[acp] + NADP+ <=> trans-Hex-2-enoyl-[acp] + NADPH + H+ (R04956, EC 2.3.1.85, 1.3.1.-). Catalysed by fatty acid synthase, animal type: FASN1; mitochondrial enoyl-[acyl-carrier protein] reductase / trans-2-enoyl-CoA reductase: 126335269.
(9) Hexanoyl-[acp] + Malonyl-[acyl-carrier protein] <=> 3-Oxooctanoyl-[acp]. Hexanoyl-[acp] + Malonyl-[acyl-carrier protein] <=> 3-Oxooctanoyl-[acp] + CO2 + Acyl-carrier protein (R04957, EC 2.3.1.179, 2.3.1.85). Catalysed by fatty acid synthase, animal type: FASN1; 3-oxoacyl-[acyl-carrier-protein] synthase II: 126314017.
(10) 3-Oxooctanoyl-[acp] <=> (3R)-3-Hydroxyoctanoyl-[acyl-carrier protein]. (3R)-3-Hydroxyoctanoyl-[acyl-carrier protein] + NADP+ <=> 3-Oxooctanoyl-[acp] + NADPH + H+ (R04536, EC 2.3.1.85). Catalysed by fatty acid synthase, animal type: FASN1.
(11) (3R)-3-Hydroxyoctanoyl-[acyl-carrier protein] <=> trans-Oct-2-enoyl-[acp]. (3R)-3-Hydroxyoctanoyl-[acyl-carrier protein] <=> trans-Oct-2-enoyl-[acp] + H2O (R04537, EC 2.3.1.85). Catalysed by fatty acid synthase, animal type: FASN1.
(12) trans-Oct-2-enoyl-[acp] <=> Octanoyl-[acp]. Octanoyl-[acp] + NADP+ <=> trans-Oct-2-enoyl-[acp] + NADPH + H+ (R04959, EC 2.3.1.85, 1.3.1.-). Catalysed by fatty acid synthase, animal type: FASN1; mitochondrial enoyl-[acyl-carrier protein] reductase / trans-2-enoyl-CoA reductase: 126335269.
(13) Octanoyl-[acp] + Malonyl-[acyl-carrier protein] <=> 3-Oxodecanoyl-[acp]. Octanoyl-[acp] + Malonyl-[acyl-carrier protein] <=> 3-Oxodecanoyl-[acp] + CO2 + Acyl-carrier protein (R04960, EC 2.3.1.179, 2.3.1.85). Catalysed by fatty acid synthase, animal type: FASN1; 3-oxoacyl-[acyl-carrier-protein] synthase II: 126314017.
(14) 3-Oxodecanoyl-[acp] <=> (3R)-3-Hydroxydecanoyl-[acyl-carrier protein]. (3R)-3-Hydroxydecanoyl-[acyl-carrier protein] + NADP+ <=> 3-Oxodecanoyl-[acp] + NADPH (R04534, EC 2.3.1.85). Catalysed by fatty acid synthase, animal type: FASN1.
(15) (3R)-3-Hydroxydecanoyl-[acyl-carrier protein] <=> trans-Dec-2-enoyl-[acp]. (3R)-3-Hydroxydecanoyl-[acyl-carrier protein] <=> trans-Dec-2-enoyl-[acp] + H2O (R04535, EC 2.3.1.85). Catalysed by fatty acid synthase, animal type: FASN1.
(16) trans-Dec-2-enoyl-[acp] <=> Decanoyl-[acp]. Decanoyl-[acp] + NADP+ <=> trans-Dec-2-enoyl-[acp] + NADPH + H+ (R04962, EC 2.3.1.85, 1.3.1.-). Catalysed by fatty acid synthase, animal type: FASN1; mitochondrial enoyl-[acyl-carrier protein] reductase / trans-2-enoyl-CoA reductase: 126335269.
(17) Decanoyl-[acp] + Malonyl-[acyl-carrier protein] <=> 3-Oxododecanoyl-[acp]. Decanoyl-[acp] + Malonyl-[acyl-carrier protein] <=> 3-Oxododecanoyl-[acp] + CO2 + Acyl-carrier protein (R04963, EC 2.3.1.179, 2.3.1.85). Catalysed by fatty acid synthase, animal type: FASN1; 3-oxoacyl-[acyl-carrier-protein] synthase II: 126314017.
(18) 3-Oxododecanoyl-[acp] <=> (3R)-3-Hydroxydodecanoyl-[acyl-carrier protein]. (3R)-3-Hydroxydodecanoyl-[acyl-carrier protein] + NADP+ <=> 3-Oxododecanoyl-[acp] + NADPH + H+ (R04964, EC 2.3.1.85). Catalysed by fatty acid synthase, animal type: FASN1.
(19) (3R)-3-Hydroxydodecanoyl-[acyl-carrier protein] <=> trans-Dodec-2-enoyl-[acp]. (3R)-3-Hydroxydodecanoyl-[acyl-carrier protein] <=> trans-Dodec-2-enoyl-[acp] + H2O (R04965, EC 2.3.1.85). Catalysed by fatty acid synthase, animal type: FASN1.
(20) trans-Dodec-2-enoyl-[acp] <=> Dodecanoyl-[acyl-carrier protein]. Dodecanoyl-[acyl-carrier protein] + NADP+ <=> trans-Dodec-2-enoyl-[acp] + NADPH + H+ (R04725, EC 2.3.1.85, 1.3.1.-). Catalysed by fatty acid synthase, animal type: FASN1; mitochondrial enoyl-[acyl-carrier protein] reductase / trans-2-enoyl-CoA reductase: 126335269.
(21) Dodecanoyl-[acyl-carrier protein] + Malonyl-[acyl-carrier protein] <=> 3-Oxotetradecanoyl-[acp]. Dodecanoyl-[acyl-carrier protein] + Malonyl-[acyl-carrier protein] <=> 3-Oxotetradecanoyl-[acp] + CO2 + Acyl-carrier protein (R04726, EC 2.3.1.179, 2.3.1.85). Catalysed by fatty acid synthase, animal type: FASN1; 3-oxoacyl-[acyl-carrier-protein] synthase II: 126314017.
(22) 3-Oxotetradecanoyl-[acp] <=> (3R)-3-Hydroxytetradecanoyl-[acyl-carrier protein]. (3R)-3-Hydroxytetradecanoyl-[acyl-carrier protein] + NADP+ <=> 3-Oxotetradecanoyl-[acp] + NADPH + H+ (R04566, EC 2.3.1.85). Catalysed by fatty acid synthase, animal type: FASN1.
(23) (3R)-3-Hydroxytetradecanoyl-[acyl-carrier protein] <=> trans-Tetradec-2-enoyl-[acp]. (3R)-3-Hydroxytetradecanoyl-[acyl-carrier protein] <=> trans-Tetradec-2-enoyl-[acp] + H2O (R04568, EC 2.3.1.85). Catalysed by fatty acid synthase, animal type: FASN1.
(24) trans-Tetradec-2-enoyl-[acp] <=> Tetradecanoyl-[acp]. Tetradecanoyl-[acp] + NADP+ <=> trans-Tetradec-2-enoyl-[acp] + NADPH + H+ (R04967, EC 2.3.1.85, 1.3.1.-). Catalysed by fatty acid synthase, animal type: FASN1; mitochondrial enoyl-[acyl-carrier protein] reductase / trans-2-enoyl-CoA reductase: 126335269.
(25) Tetradecanoyl-[acp] + Malonyl-[acyl-carrier protein] <=> 3-Oxohexadecanoyl-[acp]. Tetradecanoyl-[acp] + Malonyl-[acyl-carrier protein] <=> 3-Oxohexadecanoyl-[acp] + CO2 + Acyl-carrier protein (R04968, EC 2.3.1.179, 2.3.1.85). Catalysed by fatty acid synthase, animal type: FASN1; 3-oxoacyl-[acyl-carrier-protein] synthase II: 126314017.
(26) 3-Oxohexadecanoyl-[acp] <=> (3R)-3-Hydroxypalmitoyl-[acyl-carrier protein]. (3R)-3-Hydroxypalmitoyl-[acyl-carrier protein] + NADP+ <=> 3-Oxohexadecanoyl-[acp] + NADPH + H+ (R04543, EC 2.3.1.85). Catalysed by fatty acid synthase, animal type: FASN1.
(27) (3R)-3-Hydroxypalmitoyl-[acyl-carrier protein] <=> trans-Hexadec-2-enoyl-[acp]. (3R)-3-Hydroxypalmitoyl-[acyl-carrier protein] <=> trans-Hexadec-2-enoyl-[acp] + H2O (R04544, EC 2.3.1.85). Catalysed by fatty acid synthase, animal type: FASN1.
(28) trans-Hexadec-2-enoyl-[acp] <=> Hexadecanoyl-[acp]. Hexadecanoyl-[acp] + NADP+ <=> trans-Hexadec-2-enoyl-[acp] + NADPH + H+ (R04970, EC 2.3.1.85, 1.3.1.-). Catalysed by fatty acid synthase, animal type: FASN1; mitochondrial enoyl-[acyl-carrier protein] reductase / trans-2-enoyl-CoA reductase: 126335269.

beta-Oxidation (module M00087, complete in this genome)
(1) Palmitoyl-CoA <=> trans-Hexadec-2-enoyl-CoA. Palmitoyl-CoA + FAD <=> trans-Hexadec-2-enoyl-CoA + FADH2 (R01279, EC 1.3.3.6, 1.3.8.7, 1.3.8.9). Catalysed by acyl-CoA oxidase: 126267337, 126268198, 126272745, ACOX1 (126282276), 126318617, 126345263, 126365841; acyl-CoA dehydrogenase: Mcad (126267573), 126298892; very long chain acyl-CoA dehydrogenase: Acadvl (126351366).
(2) trans-Hexadec-2-enoyl-CoA <=> (S)-3-Hydroxyhexadecanoyl-CoA. (S)-3-Hydroxyhexadecanoyl-CoA <=> trans-Hexadec-2-enoyl-CoA + H2O (R04738, EC 4.2.1.17). Catalysed by enoyl-CoA hydratase: 126322552, 126334549, 126334550, 126336251; enoyl-CoA hydratase / long-chain 3-hydroxyacyl-CoA dehydrogenase: Mtpalpha (126272299).
(3) (S)-3-Hydroxyhexadecanoyl-CoA <=> 3-Oxopalmitoyl-CoA. (S)-3-Hydroxyhexadecanoyl-CoA + NAD+ <=> 3-Oxopalmitoyl-CoA + NADH + H+ (R04737, EC 1.1.1.211, 1.1.1.35). Catalysed by 3-hydroxyacyl-CoA dehydrogenase: 126322690; enoyl-CoA hydratase / long-chain 3-hydroxyacyl-CoA dehydrogenase: Mtpalpha.
(4) 3-Oxopalmitoyl-CoA <=> Tetradecanoyl-CoA + Acetyl-CoA. Tetradecanoyl-CoA + Acetyl-CoA <=> CoA + 3-Oxopalmitoyl-CoA (R03991, EC 2.3.1.16). Catalysed by acetyl-CoA acyltransferase 2: 126267292, 126267314; acetyl-CoA acyltransferase: Mtpbeta (126277950); acetyl-CoA acyltransferase 1: 126325501.
(5) Tetradecanoyl-CoA <=> trans-Tetradec-2-enoyl-CoA. Tetradecanoyl-CoA + FAD <=> trans-Tetradec-2-enoyl-CoA + FADH2 (R03990, EC 1.3.3.6, 1.3.8.7, 1.3.8.9). Catalysed by acyl-CoA oxidase: 126267337, 126268198, 126272745, ACOX1, 126318617, 126345263, 126365841; acyl-CoA dehydrogenase: Mcad, 126298892; very long chain acyl-CoA dehydrogenase: Acadvl.
(6) trans-Tetradec-2-enoyl-CoA <=> (S)-3-Hydroxytetradecanoyl-CoA. (S)-3-Hydroxytetradecanoyl-CoA <=> trans-Tetradec-2-enoyl-CoA + H2O (R04740, EC 4.2.1.17). Catalysed by enoyl-CoA hydratase: 126322552, 126334549, 126334550, 126336251; enoyl-CoA hydratase / long-chain 3-hydroxyacyl-CoA dehydrogenase: Mtpalpha.
(7) (S)-3-Hydroxytetradecanoyl-CoA <=> 3-Oxotetradecanoyl-CoA. (S)-3-Hydroxytetradecanoyl-CoA + NAD+ <=> 3-Oxotetradecanoyl-CoA + NADH (R04739, EC 1.1.1.211, 1.1.1.35). Catalysed by 3-hydroxyacyl-CoA dehydrogenase: 126322690; enoyl-CoA hydratase / long-chain 3-hydroxyacyl-CoA dehydrogenase: Mtpalpha.
(8) 3-Oxotetradecanoyl-CoA <=> Lauroyl-CoA + Acetyl-CoA. Lauroyl-CoA + Acetyl-CoA <=> CoA + 3-Oxotetradecanoyl-CoA (R03858, EC 2.3.1.16). Catalysed by acetyl-CoA acyltransferase 2: 126267292, 126267314; acetyl-CoA acyltransferase: Mtpbeta; acetyl-CoA acyltransferase 1: 126325501.
(9) Lauroyl-CoA <=> 2-trans-Dodecenoyl-CoA. Lauroyl-CoA + FAD <=> 2-trans-Dodecenoyl-CoA + FADH2 (R03857, EC 1.3.3.6, 1.3.8.7). Catalysed by acyl-CoA oxidase: 126267337, 126268198, 126272745, ACOX1, 126318617, 126345263, 126365841; acyl-CoA dehydrogenase: Mcad, 126298892.
(10) 2-trans-Dodecenoyl-CoA <=> (S)-3-Hydroxydodecanoyl-CoA. (S)-3-Hydroxydodecanoyl-CoA <=> 2-trans-Dodecenoyl-CoA + H2O (R04170, EC 4.2.1.17). Catalysed by enoyl-CoA hydratase: 126322552, 126334549, 126334550, 126336251; enoyl-CoA hydratase / long-chain 3-hydroxyacyl-CoA dehydrogenase: Mtpalpha.
(11) (S)-3-Hydroxydodecanoyl-CoA <=> 3-Oxododecanoyl-CoA. (S)-3-Hydroxydodecanoyl-CoA + NAD+ <=> 3-Oxododecanoyl-CoA + NADH + H+ (R04741, EC 1.1.1.211, 1.1.1.35). Catalysed by 3-hydroxyacyl-CoA dehydrogenase: 126322690; enoyl-CoA hydratase / long-chain 3-hydroxyacyl-CoA dehydrogenase: Mtpalpha.
(12) 3-Oxododecanoyl-CoA <=> Decanoyl-CoA + Acetyl-CoA. Decanoyl-CoA + Acetyl-CoA <=> CoA + 3-Oxododecanoyl-CoA (R04742, EC 2.3.1.16). Catalysed by acetyl-CoA acyltransferase 2: 126267292, 126267314; acetyl-CoA acyltransferase: Mtpbeta; acetyl-CoA acyltransferase 1: 126325501.
(13) Decanoyl-CoA <=> trans-Dec-2-enoyl-CoA. Decanoyl-CoA + FAD <=> trans-Dec-2-enoyl-CoA + FADH2 (R04754, EC 1.3.3.6, 1.3.8.7). Catalysed by acyl-CoA oxidase: 126267337, 126268198, 126272745, ACOX1, 126318617, 126345263, 126365841; acyl-CoA dehydrogenase: Mcad, 126298892.
(14) trans-Dec-2-enoyl-CoA <=> (S)-Hydroxydecanoyl-CoA. (S)-Hydroxydecanoyl-CoA <=> trans-Dec-2-enoyl-CoA + H2O (R04744, EC 4.2.1.17). Catalysed by enoyl-CoA hydratase: 126322552, 126334549, 126334550, 126336251; enoyl-CoA hydratase / long-chain 3-hydroxyacyl-CoA dehydrogenase: Mtpalpha.
(15) (S)-Hydroxydecanoyl-CoA <=> 3-Oxodecanoyl-CoA. (S)-Hydroxydecanoyl-CoA + NAD+ <=> 3-Oxodecanoyl-CoA + NADH + H+ (R04743, EC 1.1.1.211, 1.1.1.35). Catalysed by 3-hydroxyacyl-CoA dehydrogenase: 126322690; enoyl-CoA hydratase / long-chain 3-hydroxyacyl-CoA dehydrogenase: Mtpalpha.
(16) 3-Oxodecanoyl-CoA <=> Octanoyl-CoA + Acetyl-CoA. Octanoyl-CoA + Acetyl-CoA <=> CoA + 3-Oxodecanoyl-CoA (R03778, EC 2.3.1.16). Catalysed by acetyl-CoA acyltransferase 2: 126267292, 126267314; acetyl-CoA acyltransferase: Mtpbeta; acetyl-CoA acyltransferase 1: 126325501.
(17) Octanoyl-CoA <=> trans-Oct-2-enoyl-CoA. Octanoyl-CoA + FAD <=> trans-Oct-2-enoyl-CoA + FADH2 (R03777, EC 1.3.3.6, 1.3.8.7). Catalysed by acyl-CoA oxidase: 126267337, 126268198, 126272745, ACOX1, 126318617, 126345263, 126365841; acyl-CoA dehydrogenase: Mcad, 126298892.
(18) trans-Oct-2-enoyl-CoA <=> (S)-3-Hydroxyoctanoyl-CoA. (S)-3-Hydroxyoctanoyl-CoA <=> trans-Oct-2-enoyl-CoA + H2O (R04746, EC 4.2.1.17). Catalysed by enoyl-CoA hydratase: 126322552, 126334549, 126334550, 126336251; enoyl-CoA hydratase / long-chain 3-hydroxyacyl-CoA dehydrogenase: Mtpalpha.
(19) (S)-3-Hydroxyoctanoyl-CoA <=> 3-Oxooctanoyl-CoA. (S)-3-Hydroxyoctanoyl-CoA + NAD+ <=> 3-Oxooctanoyl-CoA + NADH + H+ (R04745, EC 1.1.1.211, 1.1.1.35). Catalysed by 3-hydroxyacyl-CoA dehydrogenase: 126322690; enoyl-CoA hydratase / long-chain 3-hydroxyacyl-CoA dehydrogenase: Mtpalpha.
(20) 3-Oxooctanoyl-CoA <=> Hexanoyl-CoA + Acetyl-CoA. Hexanoyl-CoA + Acetyl-CoA <=> CoA + 3-Oxooctanoyl-CoA (R04747, EC 2.3.1.16). Catalysed by acetyl-CoA acyltransferase 2: 126267292, 126267314; acetyl-CoA acyltransferase: Mtpbeta; acetyl-CoA acyltransferase 1: 126325501.
(21) Hexanoyl-CoA <=> trans-Hex-2-enoyl-CoA. Hexanoyl-CoA + FAD <=> trans-Hex-2-enoyl-CoA + FADH2 (R04751, EC 1.3.3.6, 1.3.8.1, 1.3.8.5, 1.3.8.7). Catalysed by acyl-CoA oxidase: 126267337, 126268198, 126272745, ACOX1, 126318617, 126345263, 126365841; butyryl-CoA dehydrogenase: Arc42 (126284461); acyl-CoA dehydrogenase: Mcad, 126298892; short-chain 2-methylacyl-CoA dehydrogenase: 126275659, 126320432.
(22) trans-Hex-2-enoyl-CoA <=> (S)-Hydroxyhexanoyl-CoA. (S)-Hydroxyhexanoyl-CoA <=> trans-Hex-2-enoyl-CoA + H2O (R04749, EC 4.2.1.17). Catalysed by enoyl-CoA hydratase: 126322552, 126334549, 126334550, 126336251; enoyl-CoA hydratase / long-chain 3-hydroxyacyl-CoA dehydrogenase: Mtpalpha.
(23) (S)-Hydroxyhexanoyl-CoA <=> 3-Oxohexanoyl-CoA. (S)-Hydroxyhexanoyl-CoA + NAD+ <=> 3-Oxohexanoyl-CoA + NADH + H+ (R04748, EC 1.1.1.211, 1.1.1.35). Catalysed by 3-hydroxyacyl-CoA dehydrogenase: 126322690; enoyl-CoA hydratase / long-chain 3-hydroxyacyl-CoA dehydrogenase: Mtpalpha.
(24) 3-Oxohexanoyl-CoA <=> Butanoyl-CoA + Acetyl-CoA. Acetyl-CoA + Butanoyl-CoA <=> CoA + 3-Oxohexanoyl-CoA (R01177, EC 2.3.1.16, 2.3.1.9). Catalysed by acetyl-CoA C-acetyltransferase: 126297583, 126298934, Acat1 (126336244); acetyl-CoA acyltransferase 2: 126267292, 126267314; acetyl-CoA acyltransferase: Mtpbeta; acetyl-CoA acyltransferase 1: 126325501.
(25) Butanoyl-CoA <=> Crotonoyl-CoA. Butanoyl-CoA + FAD <=> FADH2 + Crotonoyl-CoA (R01175, EC 1.3.3.6, 1.3.8.1, 1.3.8.7). Catalysed by acyl-CoA oxidase: 126267337, 126268198, 126272745, ACOX1, 126318617, 126345263, 126365841; butyryl-CoA dehydrogenase: Arc42; acyl-CoA dehydrogenase: Mcad, 126298892; short-chain 2-methylacyl-CoA dehydrogenase: 126275659, 126320432.
(26) Crotonoyl-CoA <=> (S)-3-Hydroxybutanoyl-CoA. (S)-3-Hydroxybutanoyl-CoA <=> Crotonoyl-CoA + H2O (R03026, EC 4.2.1.17). Catalysed by enoyl-CoA hydratase: 126322552, 126334549, 126334550, 126336251; enoyl-CoA hydratase / long-chain 3-hydroxyacyl-CoA dehydrogenase: Mtpalpha.
(27) (S)-3-Hydroxybutanoyl-CoA <=> Acetoacetyl-CoA. (S)-3-Hydroxybutanoyl-CoA + NAD+ <=> Acetoacetyl-CoA + NADH + H+ (R01975, EC 1.1.1.35). Catalysed by 3-hydroxyacyl-CoA dehydrogenase: 126322690.
(28) Acetoacetyl-CoA <=> Acetyl-CoA. 2 Acetyl-CoA <=> CoA + Acetoacetyl-CoA (R00238, EC 2.3.1.16, 2.3.1.9). Catalysed by acetyl-CoA C-acetyltransferase: 126297583, 126298934, Acat1; acetyl-CoA acyltransferase 2: 126267292, 126267314; acetyl-CoA acyltransferase: Mtpbeta; acetyl-CoA acyltransferase 1: 126325501.

Fatty acid elongation in mitochondria (module M00085, complete in this genome)
(1) Acyl-CoA + Acetyl-CoA => 3-Oxoacyl-CoA. Acyl-CoA + Acetyl-CoA <=> CoA + 3-Oxoacyl-CoA (R00391, EC 2.3.1.16). Catalysed by acetyl-CoA acyltransferase 2: 126267292, 126267314; acetyl-CoA acyltransferase: Mtpbeta.
(2) 3-Oxoacyl-CoA => (3S)-3-Hydroxyacyl-CoA. (3S)-3-Hydroxyacyl-CoA + NAD+ <=> 3-Oxoacyl-CoA + NADH + H+ (R01778, EC 1.1.1.211, 1.1.1.35). Catalysed by 3-hydroxyacyl-CoA dehydrogenase: 126322690; enoyl-CoA hydratase / long-chain 3-hydroxyacyl-CoA dehydrogenase: Mtpalpha.
(3) (3S)-3-Hydroxyacyl-CoA => trans-2,3-Dehydroacyl-CoA. (3S)-3-Hydroxyacyl-CoA <=> trans-2,3-Dehydroacyl-CoA + H2O (R02685, EC 4.2.1.17). Catalysed by enoyl-CoA hydratase: 126322552, 126334549, 126334550, 126336251; enoyl-CoA hydratase / long-chain 3-hydroxyacyl-CoA dehydrogenase: Mtpalpha.
(4) trans-2,3-Dehydroacyl-CoA => Acyl-CoA. Acyl-CoA + NADP+ <=> trans-2,3-Dehydroacyl-CoA + NADPH + H+ (R07162, EC 1.3.1.38). Catalysed by mitochondrial enoyl-[acyl-carrier protein] reductase / trans-2-enoyl-CoA reductase: 126335269.
(5) From the substrate of step 1: Butanoyl-CoA + Acetyl-CoA <=> 3-Oxohexanoyl-CoA. Reaction R01177 (126297583, 126298934, Acat1, 126267292, 126267314, Mtpbeta, 126325501), as in step 24 of module M00087.
(6) 3-Oxohexanoyl-CoA <=> (S)-Hydroxyhexanoyl-CoA. Reaction R04748 (126322690, Mtpalpha), as in step 23 of module M00087.
(7) (S)-Hydroxyhexanoyl-CoA <=> trans-Hex-2-enoyl-CoA. Reaction R04749 (126322552, 126334549, 126334550, 126336251, Mtpalpha), as in step 22 of module M00087.
(8) trans-Hex-2-enoyl-CoA <=> Hexanoyl-CoA. trans-Hex-2-enoyl-CoA + NADPH + H+ <=> Hexanoyl-CoA + NADP+ (R06985, EC 1.3.1.38). Catalysed by mitochondrial enoyl-[acyl-carrier protein] reductase / trans-2-enoyl-CoA reductase: 126335269.
(9) Hexanoyl-CoA + Acetyl-CoA <=> 3-Oxooctanoyl-CoA. Reaction R04747 (126267292, 126267314, Mtpbeta, 126325501), as in step 20 of module M00087.
(10) 3-Oxooctanoyl-CoA <=> (S)-3-Hydroxyoctanoyl-CoA. Reaction R04745 (126322690, Mtpalpha), as in step 19 of module M00087.
(11) (S)-3-Hydroxyoctanoyl-CoA <=> trans-Oct-2-enoyl-CoA. Reaction R04746 (126322552, 126334549, 126334550, 126336251, Mtpalpha), as in step 18 of module M00087.
(12) trans-Oct-2-enoyl-CoA <=> Octanoyl-CoA. Octanoyl-CoA + NADP+ <=> trans-Oct-2-enoyl-CoA + NADPH + H+ (R03776, EC 1.3.1.38). Catalysed by mitochondrial enoyl-[acyl-carrier protein] reductase / trans-2-enoyl-CoA reductase: 126335269.
(13) Octanoyl-CoA + Acetyl-CoA <=> 3-Oxodecanoyl-CoA. Reaction R03778 (126267292, 126267314, Mtpbeta, 126325501), as in step 16 of module M00087.
(14) 3-Oxodecanoyl-CoA <=> (S)-Hydroxydecanoyl-CoA. Reaction R04743 (126322690, Mtpalpha), as in step 15 of module M00087.
(15) (S)-Hydroxydecanoyl-CoA <=> trans-Dec-2-enoyl-CoA. Reaction R04744 (126322552, 126334549, 126334550, 126336251, Mtpalpha), as in step 14 of module M00087.
(16) trans-Dec-2-enoyl-CoA <=> Decanoyl-CoA. Decanoyl-CoA + NADP+ <=> trans-Dec-2-enoyl-CoA + NADPH + H+ (R04753, EC 1.3.1.38). Catalysed by mitochondrial enoyl-[acyl-carrier protein] reductase / trans-2-enoyl-CoA reductase: 126335269.
(17) Decanoyl-CoA + Acetyl-CoA <=> 3-Oxododecanoyl-CoA. Reaction R04742 (126267292, 126267314, Mtpbeta, 126325501), as in step 12 of module M00087.
(18) 3-Oxododecanoyl-CoA <=> (S)-3-Hydroxydodecanoyl-CoA. Reaction R04741 (126322690, Mtpalpha), as in step 11 of module M00087.
(19) (S)-3-Hydroxydodecanoyl-CoA <=> 2-trans-Dodecenoyl-CoA. Reaction R04170 (126322552, 126334549, 126334550, 126336251, Mtpalpha), as in step 10 of module M00087.
(20) 2-trans-Dodecenoyl-CoA <=> Lauroyl-CoA. Lauroyl-CoA + NADP+ <=> 2-trans-Dodecenoyl-CoA + NADPH + H+ (R03856, EC 1.3.1.38). Catalysed by mitochondrial enoyl-[acyl-carrier protein] reductase / trans-2-enoyl-CoA reductase: 126335269.
(21) Lauroyl-CoA + Acetyl-CoA <=> 3-Oxotetradecanoyl-CoA. Reaction R03858 (126267292, 126267314, Mtpbeta, 126325501), as in step 8 of module M00087.
(22) 3-Oxotetradecanoyl-CoA <=> (S)-3-Hydroxytetradecanoyl-CoA. Reaction R04739 (126322690, Mtpalpha), as in step 7 of module M00087.
(23) (S)-3-Hydroxytetradecanoyl-CoA <=> trans-Tetradec-2-enoyl-CoA. Reaction R04740 (126322552, 126334549, 126334550, 126336251, Mtpalpha), as in step 6 of module M00087.
(24) trans-Tetradec-2-enoyl-CoA <=> Tetradecanoyl-CoA. Tetradecanoyl-CoA + NADP+ <=> trans-Tetradec-2-enoyl-CoA + NADPH + H+ (R03989, EC 1.3.1.38). Catalysed by mitochondrial enoyl-[acyl-carrier protein] reductase / trans-2-enoyl-CoA reductase: 126335269.
(25) Tetradecanoyl-CoA + Acetyl-CoA <=> 3-Oxopalmitoyl-CoA. Reaction R03991 (126267292, 126267314, Mtpbeta, 126325501), as in step 4 of module M00087.
(26) 3-Oxopalmitoyl-CoA <=> (S)-3-Hydroxyhexadecanoyl-CoA. Reaction R04737 (126322690, Mtpalpha), as in step 3 of module M00087.
(27) (S)-3-Hydroxyhexadecanoyl-CoA <=> trans-Hexadec-2-enoyl-CoA. Reaction R04738 (126322552, 126334549, 126334550, 126336251, Mtpalpha), as in step 2 of module M00087.
(28) trans-Hexadec-2-enoyl-CoA <=> Palmitoyl-CoA. Palmitoyl-CoA + NADP+ <=> trans-Hexadec-2-enoyl-CoA + NADPH + H+ (R01278, EC 1.3.1.38). Catalysed by mitochondrial enoyl-[acyl-carrier protein] reductase / trans-2-enoyl-CoA reductase: 126335269.

Pentose phosphate pathway (Pentose phosphate cycle) (module M00004, complete in this genome)
(1) beta-D-Glucose 6-phosphate <=> D-Glucono-1,5-lactone 6-phosphate. beta-D-Glucose 6-phosphate + NADP+ <=> D-Glucono-1,5-lactone 6-phosphate + NADPH + H+ (R02736, EC 1.1.1.363, 1.1.1.49). Catalysed by glucose-6-phosphate 1-dehydrogenase: Zw (126297494), 126316738. Alternatively: beta-D-Glucose 6-phosphate + NAD+ <=> D-Glucono-1,5-lactone 6-phosphate + NADH + H+ (R10907, EC 1.1.1.363). Catalysed by glucose-6-phosphate 1-dehydrogenase: Zw, 126316738.
(2) D-Glucono-1,5-lactone 6-phosphate <=> 6-Phospho-D-gluconate. D-Glucono-1,5-lactone 6-phosphate + H2O <=> 6-Phospho-D-gluconate (R02035, EC 3.1.1.31). Catalysed by 6-phosphogluconolactonase: 126340607.
(3) 6-Phospho-D-gluconate <=> D-Ribulose 5-phosphate. 6-Phospho-D-gluconate + NADP+ <=> D-Ribulose 5-phosphate + CO2 + NADPH + H+ (R01528, EC 1.1.1.44). Catalysed by 6-phosphogluconate dehydrogenase: Pgd (126295000), 126316920. Alternatively: 6-Phospho-D-gluconate + NAD+ <=> D-Ribulose 5-phosphate + CO2 + NADH + H+ (R10221, EC 1.1.1.343). Catalysed by 6-phosphogluconate dehydrogenase: Pgd, 126316920.
(4) D-Ribulose 5-phosphate <=> D-Xylulose 5-phosphate (R01529, EC 5.1.3.1). Catalysed by ribulose-phosphate 3-epimerase: Rpe (126291572).
(5) From the product of step 3: D-Ribulose 5-phosphate <=> D-Ribose 5-phosphate. D-Ribose 5-phosphate <=> D-Ribulose 5-phosphate (R01056, EC 5.3.1.6). Catalysed by ribose 5-phosphate isomerase A: Rpi (126267286), 126320582.
(6) D-Ribose 5-phosphate + D-Xylulose 5-phosphate <=> Sedoheptulose 7-phosphate + D-Glyceraldehyde 3-phosphate. Sedoheptulose 7-phosphate + D-Glyceraldehyde 3-phosphate <=> D-Ribose 5-phosphate + D-Xylulose 5-phosphate (R01641, EC 2.2.1.1). Catalysed by transketolase: 126299542, 126318198.
(7) Sedoheptulose 7-phosphate + D-Glyceraldehyde 3-phosphate <=> D-Erythrose 4-phosphate + D-Fructose 6-phosphate (R08575, EC 2.2.1.2). Catalysed by transaldolase: Taldo (126281532), 126317116.
(8) D-Erythrose 4-phosphate + D-Xylulose 5-phosphate <=> D-Fructose 6-phosphate + D-Glyceraldehyde 3-phosphate. D-Fructose 6-phosphate + D-Glyceraldehyde 3-phosphate <=> D-Erythrose 4-phosphate + D-Xylulose 5-phosphate (R01067, EC 2.2.1.1). Catalysed by transketolase: 126299542, 126318198.
(9) D-Fructose 6-phosphate <=> alpha-D-Glucose 6-phosphate. alpha-D-Glucose 6-phosphate <=> D-Fructose 6-phosphate (R13199, EC 5.3.1.9). Catalysed by glucose-6-phosphate isomerase: 126278243, 126332398.
(10) alpha-D-Glucose 6-phosphate <=> beta-D-Glucose 6-phosphate (R02739, EC 5.1.3.15, 5.3.1.9). Catalysed by glucose-6-phosphate 1-epimerase: 126272256; glucose-6-phosphate isomerase: 126278243, 126332398.

Glycolysis (Embden-Meyerhof pathway), glucose => pyruvate (module M00001, complete in this genome)
(1) alpha-D-Glucose <=> alpha-D-Glucose 6-phosphate. ATP + alpha-D-Glucose <=> ADP + alpha-D-Glucose 6-phosphate (R01786, EC 2.7.1.1). Catalysed by hexokinase: 126267035, 126346878, Hex-A (126365957). Alternatively: alpha-D-Glucose + ADP <=> alpha-D-Glucose 6-phosphate + AMP (R09085, EC 2.7.1.147). Catalysed by ADP-dependent glucokinase: 126291715.
(2) alpha-D-Glucose 6-phosphate <=> D-Fructose 6-phosphate. Reaction R13199 (126278243, 126332398), as in step 9 of module M00004.
(3) D-Fructose 6-phosphate <=> D-Fructose 1,6-bisphosphate. ATP + D-Fructose 6-phosphate <=> ADP + D-Fructose 1,6-bisphosphate (R00756, EC 2.7.1.11). Catalysed by 6-phosphofructokinase 1: 126267969, Pfk (126345893).
(4) D-Fructose 1,6-bisphosphate <=> Glycerone phosphate + D-Glyceraldehyde 3-phosphate (R01068, EC 4.1.2.13). Catalysed by fructose-bisphosphate aldolase, class I: 126284898, 126285003, 126315341.
(5) Glycerone phosphate <=> D-Glyceraldehyde 3-phosphate. D-Glyceraldehyde 3-phosphate <=> Glycerone phosphate (R01015, EC 5.3.1.1). Catalysed by triosephosphate isomerase (TIM): 126295224, 126295304, 126313334.
(6) D-Glyceraldehyde 3-phosphate <=> 3-Phospho-D-glyceroyl phosphate. D-Glyceraldehyde 3-phosphate + Orthophosphate + NAD+ <=> 3-Phospho-D-glyceroyl phosphate + NADH + H+ (R01061, EC 1.2.1.12). Catalysed by glyceraldehyde 3-phosphate dehydrogenase (phosphorylating): 126320037, 126320051, 126322386.
(7) 3-Phospho-D-glyceroyl phosphate <=> 3-Phospho-D-glycerate. ATP + 3-Phospho-D-glycerate <=> ADP + 3-Phospho-D-glyceroyl phosphate (R01512, EC 2.7.2.3). Catalysed by phosphoglycerate kinase: Pgk (126284762), 126326590.
(8) 3-Phospho-D-glycerate <=> 2-Phospho-D-glycerate. 2-Phospho-D-glycerate <=> 3-Phospho-D-glycerate (R01518, EC 5.4.2.11). Catalysed by 2,3-bisphosphoglycerate-dependent phosphoglycerate mutase: 126267012, 126315365.
(9) 2-Phospho-D-glycerate <=> Phosphoenolpyruvate. 2-Phospho-D-glycerate <=> Phosphoenolpyruvate + H2O (R00658, EC 4.2.1.11). Catalysed by enolase 1/2/3: 126326075, 126354590, 126356014.
(10) Phosphoenolpyruvate <=> Pyruvate. ATP + Pyruvate <=> ADP + Phosphoenolpyruvate (R00200, EC 2.7.1.40). Catalysed by pyruvate kinase: 126267749, 126274964, 126293375, 126316768, 126334839.

De novo purine biosynthesis, PRPP + glutamine => IMP (module M00048, complete in this genome)
(1) 5-Phospho-alpha-D-ribose 1-diphosphate + L-Glutamine <=> 5-Phosphoribosylamine. 5-Phosphoribosylamine + Diphosphate + L-Glutamate <=> L-Glutamine + 5-Phospho-alpha-D-ribose 1-diphosphate + H2O (R01072, EC 2.4.2.14). Catalysed by amidophosphoribosyltransferase: 126299364, 126320414.
(2) 5-Phosphoribosylamine <=> 5'-Phosphoribosylglycinamide. ATP + 5-Phosphoribosylamine + Glycine <=> ADP + Orthophosphate + 5'-Phosphoribosylglycinamide (R04144, EC 6.3.4.13). Catalysed by phosphoribosylamine--glycine ligase / phosphoribosylglycinamide formyltransferase / phosphoribosylformylglycinamidine cyclo-ligase: 126266788, Gart (126354610).
(3) 5'-Phosphoribosylglycinamide <=> 5'-Phosphoribosyl-N-formylglycinamide. 10-Formyltetrahydrofolate + 5'-Phosphoribosylglycinamide <=> Tetrahydrofolate + 5'-Phosphoribosyl-N-formylglycinamide (R04325, EC 2.1.2.2). Catalysed by phosphoribosylamine--glycine ligase / phosphoribosylglycinamide formyltransferase / phosphoribosylformylglycinamidine cyclo-ligase: 126266788, Gart.
(4) 5'-Phosphoribosyl-N-formylglycinamide <=> 2-(Formamido)-N1-(5'-phosphoribosyl)acetamidine. ATP + 5'-Phosphoribosyl-N-formylglycinamide + L-Glutamine + H2O <=> ADP + Orthophosphate + 2-(Formamido)-N1-(5'-phosphoribosyl)acetamidine + L-Glutamate (R04463, EC 6.3.5.3). Catalysed by phosphoribosylformylglycinamidine synthase: Pfas (126281265).
(5) 2-(Formamido)-N1-(5'-phosphoribosyl)acetamidine <=> Aminoimidazole ribotide. ATP + 2-(Formamido)-N1-(5'-phosphoribosyl)acetamidine <=> ADP + Orthophosphate + Aminoimidazole ribotide (R04208, EC 6.3.3.1). Catalysed by phosphoribosylamine--glycine ligase / phosphoribosylglycinamide formyltransferase / phosphoribosylformylglycinamidine cyclo-ligase: 126266788, Gart.
(6) Aminoimidazole ribotide <=> 5-Carboxyamino-1-(5-phospho-D-ribosyl)imidazole. Reaction R07404. No gene is listed for this step.
(7) 5-Carboxyamino-1-(5-phospho-D-ribosyl)imidazole <=> 1-(5-Phospho-D-ribosyl)-5-amino-4-imidazolecarboxylate. Reaction R07405. No gene is listed for this step.
* Alternative to steps 6-7: Aminoimidazole ribotide <=> 1-(5-Phospho-D-ribosyl)-5-amino-4-imidazolecarboxylate. 1-(5-Phospho-D-ribosyl)-5-amino-4-imidazolecarboxylate <=> Aminoimidazole ribotide + CO2 (R04209, EC 4.1.1.21). Catalysed by phosphoribosylaminoimidazole carboxylase / phosphoribosylaminoimidazole-succinocarboxamide synthase: Paics (126299365).
(8) 1-(5-Phospho-D-ribosyl)-5-amino-4-imidazolecarboxylate <=> 1-(5'-Phosphoribosyl)-5-amino-4-(N-succinocarboxamide)-imidazole. ATP + 1-(5-Phospho-D-ribosyl)-5-amino-4-imidazolecarboxylate + L-Aspartate <=> ADP + Orthophosphate + 1-(5'-Phosphoribosyl)-5-amino-4-(N-succinocarboxamide)-imidazole (R04591, EC 6.3.2.6). Catalysed by phosphoribosylaminoimidazole carboxylase / phosphoribosylaminoimidazole-succinocarboxamide synthase: Paics; phosphoribosylaminoimidazole-succinocarboxamide synthase: 126320415.
(9) 1-(5'-Phosphoribosyl)-5-amino-4-(N-succinocarboxamide)-imidazole <=> 1-(5'-Phosphoribosyl)-5-amino-4-imidazolecarboxamide. 1-(5'-Phosphoribosyl)-5-amino-4-(N-succinocarboxamide)-imidazole <=> Fumarate + 1-(5'-Phosphoribosyl)-5-amino-4-imidazolecarboxamide (R04559, EC 4.3.2.2). Catalysed by adenylosuccinate lyase: 126304680, Adsl (126324953).
(10) 1-(5'-Phosphoribosyl)-5-amino-4-imidazolecarboxamide <=> 1-(5'-Phosphoribosyl)-5-formamido-4-imidazolecarboxamide. 10-Formyltetrahydrofolate + 1-(5'-Phosphoribosyl)-5-amino-4-imidazolecarboxamide <=> Tetrahydrofolate + 1-(5'-Phosphoribosyl)-5-formamido-4-imidazolecarboxamide (R04560, EC 2.1.2.3). Catalysed by phosphoribosylaminoimidazolecarboxamide formyltransferase / IMP cyclohydrolase: 126293737, 126320413.
(11) 1-(5'-Phosphoribosyl)-5-formamido-4-imidazolecarboxamide <=> IMP. IMP + H2O <=> 1-(5'-Phosphoribosyl)-5-formamido-4-imidazolecarboxamide (R01127, EC 3.5.4.10). Catalysed by phosphoribosylaminoimidazolecarboxamide formyltransferase / IMP cyclohydrolase: 126293737, 126320413.

Leucine degradation, leucine => acetoacetate + acetyl-CoA (module M00036, complete in this genome)
(1) L-Leucine <=> 4-Methyl-2-oxopentanoate. L-Leucine + 2-Oxoglutarate <=> 4-Methyl-2-oxopentanoate + L-Glutamate (R01090, EC 2.6.1.42). Catalysed by branched-chain amino acid aminotransferase: Bcat (126282519).
